One subsystem of AGORA2 Staphylococcus aureus subsp aureus VH60, a genome-scale metabolic model of Staphylococcus aureus subsp aureus VH60, version 2.01: 13 reactions and 16 genes.

1. N-Acetylneuraminate lyase, EC 4.1.3.3
   N-acetylneuraminate => N-acetyl-D-mannosamine + Pyruvate  (cytosol)
   Genes: B705_RS0108475

2. N-Acetyl-D-Mannosamine Kinase, EC 2.7.1.60
   N-acetyl-D-mannosamine + ATP => N-acetyl-D-mannosamine 6-phosphate(2-) + ADP + H+  (cytosol)
   Genes: B705_RS0108470

3. N-acetylmannosamine 6-phosphate epimerase, EC 5.1.3.9
   N-acetyl-D-mannosamine 6-phosphate(2-) <=> N-acetyl-D-glucosamine 6-phosphate(2-)  (cytosol)
   Genes: B705_RS0108460

4. N-Acetylglucosamine-6-Phosphate Deacetylase, EC 3.5.1.25
   N-acetyl-D-glucosamine 6-phosphate(2-) + H2O => Acetate + D-Glucosamine 6-phosphate  (cytosol)
   Genes: B705_RS0101020

5. Glucosamine-6-Phosphate Deaminase, EC 3.5.99.6
   D-Glucosamine 6-phosphate + H2O => D-Fructose 6-phosphate + Ammonium  (cytosol)
   Genes: B705_RS0111820

6. Glutamine-Fructose-6-Phosphate Transaminase, EC 2.6.1.16
   D-Fructose 6-phosphate + L-glutamine => D-Glucosamine 6-phosphate + L-glutamate  (cytosol)
   Genes: 1226740.3.647.peg

7. UDP-N-acetyl-D-glucosamine 2-epimerase (Hydrolysis), EC 3.2.1.183, 5.1.3.14, 5.1.3.7
   H2O + UDP-N-acetyl-alpha-D-glucosamine(2-) <=> N-acetyl-D-mannosamine + H+ + UDP  (cytosol)
   Genes: B705_RS0109285 or B705_RS0109240 or B705_RS0103375

8. UDP-N-Acetylglucosamine Diphosphorylase, EC 2.7.7.23
   N-Acetyl-D-glucosamine 1-phosphate + H+ + UTP => Diphosphate + UDP-N-acetyl-alpha-D-glucosamine(2-)  (cytosol)
   Genes: 1226740.3.2270_5_4.peg

9. UDP-N-acetylglucosamine 2-epimerase, EC 5.1.3.14
   UDP-N-acetyl-alpha-D-glucosamine(2-) <=> UDP-N-acetyl-D-mannosamine  (cytosol)
   Genes: B705_RS0109285 or B705_RS0103375 or B705_RS0109240

10. beta-1,4-N-acetylmannosaminyltransferase, EC 2.4.1.187
   UDP-N-acetyl-D-mannosamine + Undecaprenyl diphospho N-acetyl-glucosamine <=> N-Acetyl-beta-D-mannosaminyl-1,4-N-acetyl-D- glucosaminyldiphosphoundecaprenol + H+ + UDP  (cytosol)
   Genes: B705_RS0100670

11. UDP-N-acetyl-D-mannosamine oxidoreductase, EC 1.1.1.336
   H2O + 2 NAD+ + UDP-N-acetyl-D-mannosamine => 3 H+ + 2 NADH + UDP-N-acetyl-D-mannosaminouronate  (cytosol)
   Genes: B705_RS0109245

12. UDP-N-Acetylglucosamine 4-Epimerase, EC 5.1.3.7
   UDP-N-acetyl-alpha-D-glucosamine(2-) <=> UDP-N-acetyl-D-galactosamine(2-)  (cytosol)
   Genes: B705_RS0109420 or B705_RS0109250

13. UDP-N-acetylglucosamine 1-carboxyvinyltransferase (EC 2.5.1.7)
   Phosphoenolpyruvate + UDP-N-acetyl-alpha-D-glucosamine(2-) <=> phosphate + UDP-N-acetyl-3-O-(1-carboxyvinyl)-D-glucosamine  (cytosol)
   Genes: B705_RS0103315 or B705_RS0103440

Subsystem: Aminosugar metabolism